L_lactis_NZ9000 (DriesClose/Validation-PaRMMoSaHN): pyruvate fermentation to acetate VIII
Organism: an organism or community that the file does not name
3 reactions and 6 genes.

- H+ + Pyruvate + TPP -> CO2 + 2-Hydroxyethyl-ThPP in the cytosol. pyruvate:thiamin diphosphate acetaldehydetransferase (decarboxylating) (EC 2.2.1.6, 4.1.3.18), encoded by KDHFCO_00395 and (KDHFCO_00400 or KDHFCO_06685) and (KDHFCO_06690 or KDHFCO_06850 or KDHFCO_12040). KEGG R00014; MetaNetX MNXR102428.
- H2O + NADP + Acetaldehyde -> 2 H+ + NADPH + Acetate in the cytosol. Acetaldehyde:NADP+ oxidoreductase (EC 1.2.1.4), no gene assigned. KEGG R00711; MetaNetX MNXR95750.
- H2O + NADP + 6-Oxohexanoate <-> 2 H+ + NADPH + Adipate in the cytosol. 6-Oxohexanoate:NADP oxidoreductase (EC 1.2.1.4), no gene assigned. KEGG R05099; MetaNetX MNXR109317.